Thiamine metabolism in Staphylococcus aureus M1223
Subsystem of AGORA2 Staphylococcus aureus M1223, a genome-scale metabolic model of Staphylococcus aureus M1223, version 2.01. It holds 9 reactions and 9 genes.

1. tRNA uracil 4-sulfurtransferase
   Adenylyl-[ThiS protein] + S-sulfanylcysteine-[IscS protein] + NADPH <=> AMP + HS-[IscS protein] + NADP+ + Thiocarboxy-[ThiS protein]  (cytosol)
   Genes: 1169268.3.2330_21.peg

2. thiazole phosphate synthesis
   ATP + L-cysteine + 1-deoxy-D-xylulose 5-phosphate + L-tyrosine => 4-Hydroxy-benzyl alcohol + 4-Methyl-5-(2-phosphoethyl)-thiazole + L-alanine + AMP + CO2 + H2O + H+ + Diphosphate  (cytosol)
   Genes: unknown gene and WWA_RS15280 and unknown genes
   MetaNetX MNXR69971

3. thiamine-phosphate diphosphorylase, EC 2.5.1.3
   2-Methyl-4-amino-5-hydroxymethylpyrimidine diphosphate + 4-Methyl-5-(2-phosphoethyl)-thiazole + H+ => Diphosphate + Thiamin monophosphate  (cytosol)
   Genes: WWA_RS17720
   MetaNetX MNXR55960

4. Thiamine-phosphate diphosphorylase
   2-Methyl-4-amino-5-hydroxymethylpyrimidine diphosphate + 4-Methyl-5-[2-(phosphonooxy)ethyl]-1,3-thiazole-2-carboxylate + 2 H+ <=> CO2 + Diphosphate + Thiamin monophosphate  (cytosol)
   Genes: 1169268.3.2702_5.peg

5. Thiamin Pyrophosphokinase (Ec 2.7.6.2)
   ATP + Thiamin => AMP + H+ + Thiamine diphosphate  (cytosol)
   Genes: WWA_RS12910
   KEGG R00619; MetaNetX MNXR104886

6. thiaminase, EC 3.5.99.2
   H2O + Thiamin => 4-Amino-5-hydroxymethyl-2-methylpyrimidine + 4-Methyl-5-(2-hydroxyethyl)-thiazole + H+  (cytosol)
   Genes: WWA_RS17735
   MetaNetX MNXR5106

7. hydroxymethylpyrimidine kinase (ATP), EC 2.7.1.49
   4-Amino-5-hydroxymethyl-2-methylpyrimidine + ATP => 4-Amino-2-methyl-5-phosphomethylpyrimidine + ADP + H+  (cytosol)
   Genes: WWA_RS17730
   MetaNetX MNXR2985

8. phosphomethylpyrimidine kinase, EC 2.7.4.7
   4-Amino-2-methyl-5-phosphomethylpyrimidine + ATP => 2-Methyl-4-amino-5-hydroxymethylpyrimidine diphosphate + ADP  (cytosol)
   Genes: 1169268.3.2704_18.peg
   MetaNetX MNXR69768

9. hydroxyethylthiazole kinase, EC 2.7.1.50
   4-Methyl-5-(2-hydroxyethyl)-thiazole + ATP => 4-Methyl-5-(2-phosphoethyl)-thiazole + ADP + H+  (cytosol)
   Genes: WWA_RS17725
   MetaNetX MNXR2946